glycolysis III (from glucose) in an organism or community that the file does not name
Subsystem of bsubtilis (hollowjellyfish0405/GEM-Analysis-gapseq-AlphaGEM-Zebrafish), a genome-scale metabolic model of an organism or community that the file does not name. It holds 42 reactions and 13 genes.

1. ATP:D-glucose 6-phosphotransferase, EC 2.7.1.1, 2.7.1.2
   D-Glucose + ATP => H+ + ADP + D-glucose-6-phosphate  (cytosol)
   Genes: sp_P54495_P54495

2. D-glucose-6-phosphate aldose-ketose-isomerase, EC 5.3.1.9
   D-glucose-6-phosphate <=> D-fructose-6-phosphate  (cytosol)
   Genes: sp_P80860_P80860

3. ATP:D-fructose-6-phosphate 1-phosphotransferase, EC 2.7.1.11
   ATP + D-fructose-6-phosphate => H+ + ADP + D-fructose-1,6-bisphosphate  (cytosol)
   Genes: sp_O34529_O34529

4. D-fructose-1,6-bisphosphate D-glyceraldehyde-3-phosphate-lyase (glycerone-phosphate-forming), EC 4.1.2.13, 4.1.2.7
   D-fructose-1,6-bisphosphate <=> Glycerone-phosphate + Glyceraldehyde3-phosphate  (cytosol)
   Genes: sp_P13243_P13243 or sp_P42420_P42420

5. D-glyceraldehyde-3-phosphate aldose-ketose-isomerase, EC 5.3.1.1
   Glyceraldehyde3-phosphate <=> Glycerone-phosphate  (cytosol)
   Genes: sp_P27876_P27876

6. Sedoheptulose 1,7-bisphosphate D-glyceraldehyde-3-phosphate-lyase, EC 4.1.2.13, 4.1.2.7
   Sedoheptulose 1,7-bisphosphate <=> Glycerone-phosphate + D-Erythrose4-phosphate  (cytosol)
   Genes: sp_P13243_P13243 or sp_P42420_P42420

7. D-Fructose 1-phosphate D-glyceraldehyde-3-phosphate-lyase, EC 4.1.2.13, 4.1.2.7
   D-fructose-1-phosphate <=> Glycerone-phosphate + D-Glyceraldehyde  (cytosol)
   Genes: sp_P13243_P13243 or sp_P42420_P42420

8. beta-D-fructose-1,6-bisphosphate D-glyceraldehyde-3-phosphate-lyase (glycerone-phosphate-forming), EC 4.1.2.13, 4.1.2.7
   1,6-di-O-phosphonato-beta-D-fructofuranose <=> Glycerone-phosphate + Glyceraldehyde3-phosphate  (cytosol)
   Genes: sp_P13243_P13243 or sp_P42420_P42420

9. D-Glyceraldehyde-3-phosphate:NAD+ oxidoreductase(phosphorylating), EC 1.2.1.12
   Phosphate + NAD + Glyceraldehyde3-phosphate <=> H+ + NADH + 1,3-Bisphospho-D-glycerate  (cytosol)
   Genes: sp_O34425_O34425 or sp_P09124_P09124

10. ATP:3-phospho-D-glycerate 1-phosphotransferase, EC 2.7.2.3
   ATP + 3-Phosphoglycerate <=> ADP + 1,3-Bisphospho-D-glycerate  (cytosol)
   Genes: sp_P40924_P40924

11. CTP:D-fructose-6-phosphate 1-phosphotransferase, EC 2.7.1.11
   CTP + D-fructose-6-phosphate => H+ + CDP + D-fructose-1,6-bisphosphate  (cytosol)
   Genes: sp_O34529_O34529

12. CTP:pyruvate 2-O-phosphotransferase, EC 2.7.1.40
   H+ + Phosphoenolpyruvate + CDP => Pyruvate + CTP  (cytosol)
   Genes: sp_P80885_P80885

13. CTP:Sedoheptulose 7-phosphate 1-phosphotransferase, EC 2.7.1.11
   CTP + Sedoheptulose7-phosphate => H+ + CDP + Sedoheptulose 1,7-bisphosphate  (cytosol)
   Genes: sp_O34529_O34529

14. CTP:D-Tagatose 6-phosphate 1-phosphotransferase, EC 2.7.1.11
   CTP + D-Tagatose 6-phosphate => H+ + CDP + D-Tagatose 1,6-biphosphate  (cytosol)
   Genes: sp_O34529_O34529

15. CTP:D-fructose-6-phosphate 1-phosphotransferase, EC 2.7.1.11
   CTP + 6-O-phosphonato-beta-D-fructofuranose => H+ + CDP + 1,6-di-O-phosphonato-beta-D-fructofuranose  (cytosol)
   Genes: sp_O34529_O34529

16. UTP:D-fructose-6-phosphate 1-phosphotransferase, EC 2.7.1.11
   UTP + D-fructose-6-phosphate => H+ + UDP + D-fructose-1,6-bisphosphate  (cytosol)
   Genes: sp_O34529_O34529

17. ITP:D-fructose-6-phosphate 1-phosphotransferase, EC 2.7.1.11
   ITP + D-fructose-6-phosphate => H+ + IDP + D-fructose-1,6-bisphosphate  (cytosol)
   Genes: sp_O34529_O34529

18. ITP:pyruvate 2-O-phosphotransferase, EC 2.7.1.40
   H+ + Phosphoenolpyruvate + IDP => Pyruvate + ITP  (cytosol)
   Genes: sp_P80885_P80885

19. ITP:Sedoheptulose 7-phosphate 1-phosphotransferase, EC 2.7.1.11
   ITP + Sedoheptulose7-phosphate => H+ + IDP + Sedoheptulose 1,7-bisphosphate  (cytosol)
   Genes: sp_O34529_O34529

20. ITP:D-Tagatose 6-phosphate 1-phosphotransferase, EC 2.7.1.11
   ITP + D-Tagatose 6-phosphate => H+ + IDP + D-Tagatose 1,6-biphosphate  (cytosol)
   Genes: sp_O34529_O34529

21. ITP:D-fructose-6-phosphate 1-phosphotransferase, EC 2.7.1.11
   ITP + 6-O-phosphonato-beta-D-fructofuranose => H+ + IDP + 1,6-di-O-phosphonato-beta-D-fructofuranose  (cytosol)
   Genes: sp_O34529_O34529

22. beta-D-Glucose 6-phosphate ketol-isomerase, EC 5.3.1.9
   beta-D-Glucose 6-phosphate <=> D-fructose-6-phosphate  (cytosol)
   Genes: sp_P80860_P80860

23. alpha-D-Glucose 6-phosphate ketol-isomerase, EC 5.3.1.9
   D-glucose-6-phosphate <=> beta-D-Glucose 6-phosphate  (cytosol)
   Genes: sp_P80860_P80860

24. 2-phospho-D-glycerate hydro-lyase (phosphoenolpyruvate-forming), EC 4.2.1.11
   2-Phospho-D-glycerate <=> H2O + Phosphoenolpyruvate  (cytosol)
   Genes: sp_P37869_P37869

25. ATP:pyruvate 2-O-phosphotransferase, EC 2.7.1.40
   H+ + ADP + Phosphoenolpyruvate => Pyruvate + ATP  (cytosol)
   Genes: sp_P80885_P80885

26. GTP:pyruvate 2-O-phosphotransferase, EC 2.7.1.40
   H+ + Phosphoenolpyruvate + GDP => Pyruvate + GTP  (cytosol)
   Genes: sp_P80885_P80885

27. UTP:pyruvate 2-O-phosphotransferase, EC 2.7.1.40
   H+ + UDP + Phosphoenolpyruvate => Pyruvate + UTP  (cytosol)
   Genes: sp_P80885_P80885

28. UTP:Sedoheptulose 7-phosphate 1-phosphotransferase, EC 2.7.1.11
   UTP + Sedoheptulose7-phosphate => H+ + UDP + Sedoheptulose 1,7-bisphosphate  (cytosol)
   Genes: sp_O34529_O34529

29. UTP:D-Tagatose 6-phosphate 1-phosphotransferase, EC 2.7.1.11
   UTP + D-Tagatose 6-phosphate => H+ + UDP + D-Tagatose 1,6-biphosphate  (cytosol)
   Genes: sp_O34529_O34529

30. UTP:D-fructose-6-phosphate 1-phosphotransferase, EC 2.7.1.11
   UTP + 6-O-phosphonato-beta-D-fructofuranose => H+ + UDP + 1,6-di-O-phosphonato-beta-D-fructofuranose  (cytosol)
   Genes: sp_O34529_O34529

31. dATP:pyruvate 2-O-phosphotransferase, EC 2.7.1.40
   H+ + Phosphoenolpyruvate + dADP => Pyruvate + dATP  (cytosol)
   Genes: sp_P80885_P80885

32. dGTP:pyruvate 2-O-phosphotransferase, EC 2.7.1.40
   H+ + Phosphoenolpyruvate + dGDP => Pyruvate + dGTP  (cytosol)
   Genes: sp_P80885_P80885

33. NTP:pyruvate O2-phosphotransferase, EC 2.7.1.40
   H+ + Phosphoenolpyruvate + NDP => Pyruvate + NTP  (cytosol)
   Genes: sp_P80885_P80885

34. 2,3-bisphospho-D-glycerate 2-phosphohydrolase, EC 5.4.2.11, 3.1.3.13
   H2O + DPG => Phosphate + 2 H+ + 3-Phosphoglycerate  (cytosol)

35. 2-Phospho-D-glycerate 2,3-phosphomutase, EC 5.4.2.12
   2-Phospho-D-glycerate <=> 3-Phosphoglycerate  (cytosol)
   Genes: sp_P39773_P39773

36. ATP:beta-D-glucose 6-phosphotransferase, EC 2.7.1.1, 2.7.1.2
   beta-D-Glucose + ATP => H+ + ADP + beta-D-Glucose 6-phosphate  (cytosol)
   Genes: sp_P54495_P54495

37. ATP:Sedoheptulose 7-phosphate 1-phosphotransferase, EC 2.7.1.11
   ATP + Sedoheptulose7-phosphate => H+ + ADP + Sedoheptulose 1,7-bisphosphate  (cytosol)
   Genes: sp_O34529_O34529

38. ATP:D-tagatose-6-phosphate 1-phosphotransferase, EC 2.7.1.11
   ATP + D-Tagatose 6-phosphate => H+ + ADP + D-Tagatose 1,6-biphosphate  (cytosol)
   Genes: sp_O31714_O31714 or sp_O34529_O34529

39. 3-Phospho-D-erythronate hydro-lyase, EC 4.2.1.11
   3-Phospho-D-erythronate <=> H2O + Phosphoenol-4-deoxy-3-tetrulosonate  (cytosol)
   Genes: sp_P37869_P37869

40. ATP:alpha-D-glucose 6-phosphotransferase, EC 2.7.1.1, 2.7.1.2
   ATP + ALPHA-D-GLUCOSE => H+ + ADP + 6-O-phosphonato-alpha-D-glucopyranose  (cytosol)
   Genes: sp_P54495_P54495

41. alpha-D-Glucose 6-phosphate ketol-isomerase, EC 5.3.1.9
   6-O-phosphonato-alpha-D-glucopyranose <=> 6-O-phosphonato-beta-D-fructofuranose  (cytosol)
   Genes: sp_P80860_P80860

42. ATP:D-fructose-6-phosphate 1-phosphotransferase, EC 2.7.1.11
   ATP + 6-O-phosphonato-beta-D-fructofuranose => H+ + ADP + 1,6-di-O-phosphonato-beta-D-fructofuranose  (cytosol)
   Genes: sp_O34529_O34529